# Cardiolipin Biosynthesis CL(i-15:0/18:0/18:0/23:0) (SMP0698441)

Organism: Rattus norvegicus
Category: Metabolite Pathway / Metabolic
Propagated by homology from SMP0240345

## Summary
Cardiolipin (CL) is an important component of the inner mitochondrial membrane where it constitutes about 20% of the total lipid composition. It is essential for the optimal function of numerous enzymes that are involved in mitochondrial energy metabolism (Wikipedia). Cardiolipin biosynthesis occurs mainly in the mitochondria, but there also exists an alternative synthesis route for CDP-diacylglycerol that takes place in the endoplasmic reticulum. This second route may supplement this pathway. All membrane-localized enzymes are coloured dark green in the image. First, dihydroxyacetone phosphate (or glycerone phosphate) from glycolysis is used by the cytosolic enzyme glycerol-3-phosphate dehydrogenase [NAD(+)] to synthesize sn-glycerol 3-phosphate. Second, the mitochondrial outer membrane enzyme glycerol-3-phosphate acyltransferase esterifies an acyl-group to the sn-1 position of sn-glycerol 3-phosphate to form 1-acyl-sn-glycerol 3-phosphate (lysophosphatidic acid or LPA). Third, the enzyme 1-acyl-sn-glycerol-3-phosphate acyltransferase converts LPA into phosphatidic acid (PA or 1,2-diacyl-sn-glycerol 3-phosphate) by esterifying an acyl-group to the sn-2 position of the glycerol backbone. PA is then transferred to the inner mitochondrial membrane to continue cardiolipin synthesis. Fourth, magnesium-dependent phosphatidate cytidylyltransferase catalyzes the conversion of PA into CDP-diacylglycerol. Fifth, CDP-diacylglycerol--glycerol-3-phosphate 3-phosphatidyltransferase synthesizes phosphatidylglycerophosphate (PGP). Sixth, phosphatidylglycerophosphatase and protein-tyrosine phosphatase dephosphorylates PGP to form phosphatidylglycerol (PG). Last, cardiolipin synthase catalyzes the synthesis of cardiolipin by transferring a phosphatidyl group from a second CDP-diacylglycerol to PG. It requires a divalent metal cation cofactor.

## References
PMID 15057822, PMID 22673903, PMID 15489334, PMID 15632090